Methionine and cysteine metabolism in Eubacterium rectale ERR1204052
Subsystem of AGORA2 Eubacterium rectale ERR1204052, a genome-scale metabolic model of Eubacterium rectale ERR1204052, version 2.01. It holds 13 reactions and 14 genes.

1. S-adenosylhomocysteine nucleosidase reversible (AHCYSNS_r), EC 3.2.2.9
   S-Adenosyl-L-homocysteine + H2O <-> Adenine + S-Ribosyl-L-homocysteine  (cytosol)
   Genes: (ERR1204052.contigs.RAST.CDS.1221 or ERR1204052.contigs.RAST.CDS.2560) and (ERR1204052.contigs.RAST.CDS.1221 or ERR1204052.contigs.RAST.CDS.2560)
   MetaNetX MNXR579

2. S-ribosylhomocysteine cleavage enzyme (RHCCE), EC 4.4.1.21
   S-Ribosyl-L-homocysteine -> 4,5-dihydroxy-2,3-pentanedione + L-homocysteine  (cytosol)
   Genes: ERR1204052.contigs.RAST.CDS.1220
   MetaNetX MNXR4623

3. O-Acetyl-L-homoserine acetate-lyase (AHSERL3), EC 2.5.1.49
   O-Acetyl-L-homoserine + Reduced thioredoxin + thiosulfate(2-) <-> Acetate + H+ + L-homocysteine + Sulfite + Oxidized thioredoxin  (cytosol)
   Genes: ERR1204052.contigs.RAST.CDS.1919 or ERR1204052.contigs.RAST.CDS.904 or ERR1204052.contigs.RAST.CDS.892
   MetaNetX MNXR93985

4. cysteine synthase (Thiosulfate) (CYSS3r), EC 2.5.1.47
   O-Acetyl-L-serine + Reduced thioredoxin + thiosulfate(2-) <-> Acetate + L-cysteine + H+ + Sulfite + Oxidized thioredoxin  (cytosol)
   Genes: ERR1204052.contigs.RAST.CDS.1008 or ERR1204052.contigs.RAST.CDS.1839
   MetaNetX MNXR82091

5. Cysteine Desulfhydrase (CYSDS), EC 4.4.1.1
   L-cysteine + H2O -> Hydrogen sulfide + Ammonium + Pyruvate  (cytosol)
   Genes: ERR1204052.contigs.RAST.CDS.2163
   MetaNetX MNXR82085

6. O-acetylhomoserine (thiol)-lyase (AHSERL2), EC 2.5.1.49
   O-Acetyl-L-homoserine + Hydrogen sulfide -> Acetate + H+ + L-homocysteine  (cytosol)
   Genes: ERR1204052.contigs.RAST.CDS.1919 or ERR1204052.contigs.RAST.CDS.892 or ERR1204052.contigs.RAST.CDS.904
   MetaNetX MNXR30666

7. 5-MethyltetrahydrofolateL-homocysteine S-methyltransferase (METSr), EC 2.1.1.13
   5-Methyltetrahydrofolate + L-homocysteine <-> H+ + L-methionine + 5,6,7,8-Tetrahydrofolate  (cytosol)
   Genes: ERR1204052.contigs.RAST.CDS.1917
   MetaNetX MNXR3495

8. Methionine Adenosyltransferase (METAT), EC 2.5.1.6
   ATP + H2O + L-methionine -> S-Adenosyl-L-methionine + phosphate + Diphosphate  (cytosol)
   Genes: ERR1204052.contigs.RAST.CDS.1632
   Rhea 21083; KEGG R00177; MetaNetX MNXR101407

9. cysteine synthase (CYSS), EC 2.5.1.47
   O-Acetyl-L-serine + Hydrogen sulfide -> Acetate + L-cysteine + H+  (cytosol)
   Genes: ERR1204052.contigs.RAST.CDS.1839 or ERR1204052.contigs.RAST.CDS.1008
   MetaNetX MNXR30965

10. O-succinylhomoserine lyase (H2S), irreversible (SHSL2), EC 4.2.99.9
   Hydrogen sulfide + O-Succinyl-L-homoserine -> H+ + L-homocysteine + Succinate  (cytosol)
   Genes: ERR1204052.contigs.RAST.CDS.892 or ERR1204052.contigs.RAST.CDS.904 or ERR1204052.contigs.RAST.CDS.1919
   MetaNetX MNXR32404

11. cystathionine b-lyase (CYSTL), EC 4.4.1.8
   L-cystathionine + H2O -> L-homocysteine + Ammonium + Pyruvate  (cytosol)
   Genes: ERR1204052.contigs.RAST.CDS.2163
   MetaNetX MNXR93712

12. homoserine O-succinyltransferase (HSST), EC 2.3.1.46
   L-homoserine + Succinyl-CoA -> CoA + O-Succinyl-L-homoserine  (cytosol)
   Genes: ERR1204052.contigs.RAST.CDS.2442
   MetaNetX MNXR3051

13. Serine acetyltransferase (EC 2.3.1.30) (SERATi)
   Acetyl-CoA + L-serine -> O-Acetyl-L-serine + CoA  (cytosol)
   Genes: ERR1204052.contigs.RAST.CDS.1036 or ERR1204052.contigs.RAST.CDS.2213
   MetaNetX MNXR4808